Glycerolipid metabolism in Homo sapiens
Subsystem of blankName (MetNetComp/sbml2escher), a genome-scale metabolic model of Homo sapiens. It holds 76 reactions and 65 genes.

reaction | equation | compartment | EC | gene rule | PMID
glycerol:NADP+ oxidoreductase | glyceraldehyde + H+ + NADPH <=> glycerol + NADP+ | cytosol | 1.1.1.1, 1.1.1.2, 1.1.1.21, 1.1.1.72 | AKR1B1 or AKR1A1 or ADH6 or ADH1A or ADH7 or ADH1B or ADH5 or AKR1B10 or ADH4 or ADH1C | 11716357, 6753936, 6815419, 8916913, 9693960
D-Glyceraldehyde:NAD+ oxidoreductase | glyceraldehyde + H2O + NAD+ => glycerate + 2 H+ + NADH | cytosol | 1.2.1.3 | ALDH3A2 or ALDH2 or ALDH1B1 or ALDH9A1 or ALDH7A1 | 12705826, 170276, 6189823, 6285247, 8155713
glycerol:NADP+ oxidoreductase | glycerol + NADP+ => glyceraldehyde + H+ + NADPH | mitochondria | 1.1.1.1, 1.1.1.2, 1.1.1.21, 1.1.1.72 | AKR1B1 or AKR1A1 or ADH6 or ADH1A or ADH7 or ADH1B or ADH5 or AKR1B10 or ADH4 or ADH1C | 11716357, 6753936, 6815419, 8916913, 9693960
D-Glyceraldehyde:NAD+ oxidoreductase | glyceraldehyde + H2O + NAD+ => glycerate + 2 H+ + NADH | mitochondria | 1.2.1.3 | ALDH3A2 or ALDH2 or ALDH1B1 or ALDH9A1 or ALDH7A1 | 12705826, 170276, 6189823, 6285247, 8155713
phosphatidylcholine 2-acylhydrolase | H2O + PC-LD pool => 2-lysolecithin pool + H+ + fatty acid pool | endoplasmic reticulum | 3.1.1.4 | PLA2G10 or PLA2G3 or PLA2G4C or PLA2G4A or PLA2G2D or PLA2G12A or PLA2G5 or PLA2G2F or PLA2G4D or PLB1 or PLA2G4F or PLA2G1B or PLAAT3 or PLA2G6 or PLA2G4E or PLA2G2A or PLA2G2E or PLA2G4B | 11275266, 14744027, 7356635
MAR00486 | lauroyl-CoA + sn-glycerol-3-phosphate => 1-acylglycerol-3P-laur + CoA | cytosol | 2.3.1.15 | GPAM or GPAT3 or GPAT4 or GPAT2 | 12573444, 17170135, 17389595
MAR00487 | sn-glycerol-3-phosphate + tridecanoyl-CoA => 1-acylglycerol-3P-tridec + CoA | cytosol | 2.3.1.15 | GPAM or GPAT3 or GPAT4 or GPAT2 | 12573444, 17170135, 17389595
MAR00488 | myristoyl-CoA + sn-glycerol-3-phosphate => 1-acylglycerol-3P-myrist + CoA | cytosol | 2.3.1.15 | GPAM or GPAT3 or GPAT4 or GPAT2 | 12573444, 17170135, 17389595
MAR00489 | (9E)-tetradecenoyl-CoA + sn-glycerol-3-phosphate => 1-acylglycerol-3P-9-tetrade + CoA | cytosol | 2.3.1.15 | GPAM or GPAT3 or GPAT4 or GPAT2 | 12573444, 17170135, 17389595
MAR00490 | (7Z)-tetradecenoyl-CoA + sn-glycerol-3-phosphate => 1-acylglycerol-3P-7-tetrade + CoA | cytosol | 2.3.1.15 | GPAM or GPAT3 or GPAT4 or GPAT2 | 12573444, 17170135, 17389595
MAR00491 | 5-tetradecenoyl-CoA + sn-glycerol-3-phosphate => 1-acylglycerol-3P-5-tetrade + CoA | cytosol | 2.3.1.15 | GPAM or GPAT3 or GPAT4 or GPAT2 | 12573444, 17170135, 17389595
MAR00492 | pentadecanoyl-CoA + sn-glycerol-3-phosphate => 1-acylglycerol-3P-pentade + CoA | cytosol | 2.3.1.15 | GPAM or GPAT3 or GPAT4 or GPAT2 | 12573444, 17170135, 17389595
MAR00493 | palmitoyl-CoA + sn-glycerol-3-phosphate => 1-acylglycerol-3P-palm + CoA | cytosol | 2.3.1.15 | GPAM or GPAT3 or GPAT4 or GPAT2 | 12573444, 17170135, 17389595
MAR00494 | palmitoleoyl-CoA + sn-glycerol-3-phosphate => 1-acylglycerol-3P-palmn + CoA | cytosol | 2.3.1.15 | GPAM or GPAT3 or GPAT4 or GPAT2 | 12573444, 17170135, 17389595
MAR00495 | 7-hexadecenoyl-CoA + sn-glycerol-3-phosphate => 1-acylglycerol-3P-7-hexade + CoA | cytosol | 2.3.1.15 | GPAM or GPAT3 or GPAT4 or GPAT2 | 12573444, 17170135, 17389595
MAR00496 | heptadecanoyl-CoA + sn-glycerol-3-phosphate => 1-acylglycerol-3P-heptade + CoA | cytosol | 2.3.1.15 | GPAM or GPAT3 or GPAT4 or GPAT2 | 12573444, 17170135, 17389595
MAR00497 | (10Z)-heptadecenoyl-CoA + sn-glycerol-3-phosphate => 1-acylglycerol-3P-10-heptade + CoA | cytosol | 2.3.1.15 | GPAM or GPAT3 or GPAT4 or GPAT2 | 12573444, 17170135, 17389595
MAR00498 | 9-heptadecenoyl-CoA + sn-glycerol-3-phosphate => 1-acylglycerol-3P-9-heptade + CoA | cytosol | 2.3.1.15 | GPAM or GPAT3 or GPAT4 or GPAT2 | 12573444, 17170135, 17389595
MAR00499 | sn-glycerol-3-phosphate + stearoyl-CoA => 1-acylglycerol-3P-stea + CoA | cytosol | 2.3.1.15 | GPAM or GPAT3 or GPAT4 or GPAT2 | 12573444, 17170135, 17389595
MAR00500 | (13Z)-octadecenoyl-CoA + sn-glycerol-3-phosphate => 1-acylglycerol-3P-13-octade + CoA | cytosol | 2.3.1.15 | GPAM or GPAT3 or GPAT4 or GPAT2 | 12573444, 17170135, 17389595
MAR00501 | cis-vaccenoyl-CoA + sn-glycerol-3-phosphate => 1-acylglycerol-3P-cis-vac + CoA | cytosol | 2.3.1.15 | GPAM or GPAT3 or GPAT4 or GPAT2 | 12573444, 17170135, 17389595
MAR00502 | oleoyl-CoA + sn-glycerol-3-phosphate => 1-acylglycerol-3P-ol + CoA | cytosol | 2.3.1.15 | GPAM or GPAT3 or GPAT4 or GPAT2 | 12573444, 17170135, 17389595
MAR00503 | (9E)-octadecenoyl-CoA + sn-glycerol-3-phosphate => 1-acylglycerol-3P-9-octade + CoA | cytosol | 2.3.1.15 | GPAM or GPAT3 or GPAT4 or GPAT2 | 12573444, 17170135, 17389595
MAR00504 | (7Z)-octadecenoyl-CoA + sn-glycerol-3-phosphate => 1-acylglycerol-3P-7-octade + CoA | cytosol | 2.3.1.15 | GPAM or GPAT3 or GPAT4 or GPAT2 | 12573444, 17170135, 17389595
MAR00505 | (6Z,9Z)-octadecadienoyl-CoA + sn-glycerol-3-phosphate => 1-acylglycerol-3P-6,9-octa + CoA | cytosol | 2.3.1.15 | GPAM or GPAT3 or GPAT4 or GPAT2 | 12573444, 17170135, 17389595
MAR00506 | nonadecanoyl-CoA + sn-glycerol-3-phosphate => 1-acylglycerol-3P-nanode + CoA | cytosol | 2.3.1.15 | GPAM or GPAT3 or GPAT4 or GPAT2 | -
MAR00507 | eicosanoyl-CoA + sn-glycerol-3-phosphate => 1-acylglycerol-3P-eico + CoA | cytosol | 2.3.1.15 | GPAM or GPAT3 or GPAT4 or GPAT2 | 12573444, 17170135, 17389595
MAR00508 | (13Z)-eicosenoyl-CoA + sn-glycerol-3-phosphate => 1-acylglycerol-3P-13-eicose + CoA | cytosol | 2.3.1.15 | GPAM or GPAT3 or GPAT4 or GPAT2 | 12573444, 17170135, 17389595
MAR00509 | (11Z)-eicosenoyl-CoA + sn-glycerol-3-phosphate => 1-acylglycerol-3P-11-eico + CoA | cytosol | 2.3.1.15 | GPAM or GPAT3 or GPAT4 or GPAT2 | 12573444, 17170135, 17389595
MAR00510 | 9-eicosenoyl-CoA + sn-glycerol-3-phosphate => 1-acylglycerol-3P-9-eicose + CoA | cytosol | 2.3.1.15 | GPAM or GPAT3 or GPAT4 or GPAT2 | 12573444, 17170135, 17389595
MAR00511 | (8Z,11Z)-eicosadienoyl-CoA + sn-glycerol-3-phosphate => 1-acylglycerol-3P-8,11-eico + CoA | cytosol | 2.3.1.15 | GPAM or GPAT3 or GPAT4 or GPAT2 | 12573444, 17170135, 17389595
MAR00512 | (5Z,8Z,11Z)-eicosatrienoyl-CoA + sn-glycerol-3-phosphate => 1-acylglycerol-3P-5,8,11-eico + CoA | cytosol | 2.3.1.15 | GPAM or GPAT3 or GPAT4 or GPAT2 | 12573444, 17170135, 17389595
MAR00513 | heneicosanoyl-CoA + sn-glycerol-3-phosphate => 1-acylglycerol-3P-heneico + CoA | cytosol | 2.3.1.15 | GPAM or GPAT3 or GPAT4 or GPAT2 | -
MAR00514 | docosanoyl-CoA + sn-glycerol-3-phosphate => 1-acylglycerol-3P-docosa + CoA | cytosol | 2.3.1.15 | GPAM or GPAT3 or GPAT4 or GPAT2 | 12573444, 17170135, 17389595
MAR00515 | (13Z)-docosenoyl-CoA + sn-glycerol-3-phosphate => 1-acylglycerol-3P-13-docose + CoA | cytosol | 2.3.1.15 | GPAM or GPAT3 or GPAT4 or GPAT2 | 12573444, 17170135, 17389595
MAR00516 | (11Z)-docosenoyl-CoA + sn-glycerol-3-phosphate => 1-acylglycerol-3P-11-docose + CoA | cytosol | 2.3.1.15 | GPAM or GPAT3 or GPAT4 or GPAT2 | 12573444, 17170135, 17389595
MAR00517 | sn-glycerol-3-phosphate + tricosanoyl-CoA => 1-acylglycerol-3P-trico + CoA | cytosol | 2.3.1.15 | GPAM or GPAT3 or GPAT4 or GPAT2 | 12573444, 17170135, 17389595
MAR00518 | sn-glycerol-3-phosphate + tetracosanoyl-CoA => 1-acylglycerol-3P-tetraco + CoA | cytosol | 2.3.1.15 | GPAM or GPAT3 or GPAT4 or GPAT2 | 12573444, 17170135, 17389595
MAR00519 | (15Z)-tetracosenoyl-CoA + sn-glycerol-3-phosphate => 1-acylglycerol-3P-15-tetra + CoA | cytosol | 2.3.1.15 | GPAM or GPAT3 or GPAT4 or GPAT2 | 12573444, 17170135, 17389595
MAR00520 | hexacosanoyl-CoA + sn-glycerol-3-phosphate => 1-acylglycerol-3P-hexacosa + CoA | cytosol | 2.3.1.15 | GPAM or GPAT3 or GPAT4 or GPAT2 | 12573444, 17170135, 17389595
MAR00521 | hexacosenoyl-CoA + sn-glycerol-3-phosphate => 1-acylglycerol-3P-hexecose + CoA | cytosol | 2.3.1.15 | GPAM or GPAT3 or GPAT4 or GPAT2 | 12573444, 17170135, 17389595
MAR00522 | linolenoyl-CoA + sn-glycerol-3-phosphate => 1-acylglycerol-3P-linolen + CoA | cytosol | 2.3.1.15 | GPAM or GPAT3 or GPAT4 or GPAT2 | 12573444, 17170135, 17389595
MAR00523 | (6Z,9Z,12Z,15Z)-octadecatetraenoyl-CoA + sn-glycerol-3-phosphate => 1-acylglycerol-3P-6,9,12,15-octa + CoA | cytosol | 2.3.1.15 | GPAM or GPAT3 or GPAT4 or GPAT2 | 12573444, 17170135, 17389595
MAR00524 | (8Z,11Z,14Z,17Z)-eicosatetraenoyl-CoA + sn-glycerol-3-phosphate => 1-acylglycerol-3P-8,11,14,17-eico + CoA | cytosol | 2.3.1.15 | GPAM or GPAT3 or GPAT4 or GPAT2 | 12573444, 17170135, 17389595
MAR00525 | (5Z,8Z,11Z,14Z,17Z)-eicosapentaenoyl-CoA + sn-glycerol-3-phosphate => 1-acylglycerol-3P-5,8,11,14,17-eico + CoA | cytosol | 2.3.1.15 | GPAM or GPAT3 or GPAT4 or GPAT2 | 12573444, 17170135, 17389595
MAR00526 | (7Z,10Z,13Z,16Z,19Z)-docosapentaenoyl-CoA + sn-glycerol-3-phosphate => 1-acylglycerol-3P-7,10,13,16,19-docosa + CoA | cytosol | 2.3.1.15 | GPAM or GPAT3 or GPAT4 or GPAT2 | 12573444, 17170135, 17389595
MAR00527 | (9Z,12Z,15Z,18Z,21Z)-tetracosapentaenoyl-CoA + sn-glycerol-3-phosphate => 1-acylglycerol-3P-9,12,15,18,21-tetra + CoA | cytosol | 2.3.1.15 | GPAM or GPAT3 or GPAT4 or GPAT2 | 12573444, 17170135, 17389595
MAR00528 | (6Z,9Z,12Z,15Z,18Z,21Z)-tetracosahexaenoyl-CoA + sn-glycerol-3-phosphate => 1-acylglycerol-3P-6,9,12,15,18,21-tetra + CoA | cytosol | 2.3.1.15 | GPAM or GPAT3 or GPAT4 or GPAT2 | 12573444, 17170135, 17389595
MAR00529 | (4Z,7Z,10Z,13Z,16Z,19Z)-docosahexaenoyl-CoA + sn-glycerol-3-phosphate => 1-acylglycerol-3P-4,7,10,13,16,19-doco + CoA | cytosol | 2.3.1.15 | GPAM or GPAT3 or GPAT4 or GPAT2 | 12573444, 17170135, 17389595
MAR00530 | (11Z,14Z,17Z)-eicosatrienoyl-CoA + sn-glycerol-3-phosphate => 1-acylglycerol-3P-11,14,17-eico + CoA | cytosol | 2.3.1.15 | GPAM or GPAT3 or GPAT4 or GPAT2 | 12573444, 17170135, 17389595
MAR00531 | 13,16,19-docosatrienoyl-CoA + sn-glycerol-3-phosphate => 1-acylglycerol-3P-13,16,19-doco + CoA | cytosol | 2.3.1.15 | GPAM or GPAT3 or GPAT4 or GPAT2 | 12573444, 17170135, 17389595
MAR00532 | 10,13,16,19-docosatetraenoyl-CoA + sn-glycerol-3-phosphate => 1-acylglycerol-3P-10,13,16,19-doco + CoA | cytosol | 2.3.1.15 | GPAM or GPAT3 or GPAT4 or GPAT2 | 12573444, 17170135, 17389595
MAR00533 | 12,15,18,21-tetracosatetraenoyl-CoA + sn-glycerol-3-phosphate => 1-acylglycerol-3P-12,15,18,21-tetra + CoA | cytosol | 2.3.1.15 | GPAM or GPAT3 or GPAT4 or GPAT2 | 12573444, 17170135, 17389595
MAR00534 | linoleoyl-CoA + sn-glycerol-3-phosphate => 1-acylglycerol-3P-lin + CoA | cytosol | 2.3.1.15 | GPAM or GPAT3 or GPAT4 or GPAT2 | 12573444, 17170135, 17389595
MAR00535 | gamma-linolenoyl-CoA + sn-glycerol-3-phosphate => 1-acylglycerol-3P-gamma-lin + CoA | cytosol | 2.3.1.15 | GPAM or GPAT3 or GPAT4 or GPAT2 | 12573444, 17170135, 17389595
MAR00536 | dihomo-gamma-linolenoyl-CoA + sn-glycerol-3-phosphate => 1-acylglycerol-3P-dihomo-gamma + CoA | cytosol | 2.3.1.15 | GPAM or GPAT3 or GPAT4 or GPAT2 | 12573444, 17170135, 17389595
MAR00537 | arachidonyl-CoA + sn-glycerol-3-phosphate => 1-acylglycerol-3P-arach + CoA | cytosol | 2.3.1.15 | GPAM or GPAT3 or GPAT4 or GPAT2 | 12573444, 17170135, 17389595
MAR00538 | (7Z,10Z,13Z,16Z)-docosatetraenoyl-CoA + sn-glycerol-3-phosphate => 1-acylglycerol-3P-7,10,13,16-docosa + CoA | cytosol | 2.3.1.15 | GPAM or GPAT3 or GPAT4 or GPAT2 | 12573444, 17170135, 17389595
MAR00539 | (9Z,12Z,15Z,18Z)-tetracosatetraenoyl-CoA + sn-glycerol-3-phosphate => 1-acylglycerol-3P-9,12,15,18-tetraco + CoA | cytosol | 2.3.1.15 | GPAM or GPAT3 or GPAT4 or GPAT2 | 12573444, 17170135, 17389595
MAR00540 | (6Z,9Z,12Z,15Z,18Z)-tetracosapentaenoyl-CoA + sn-glycerol-3-phosphate => 1-acylglycerol-3P-6,9,12,15,18-tetraco + CoA | cytosol | 2.3.1.15 | GPAM or GPAT3 or GPAT4 or GPAT2 | 12573444, 17170135, 17389595
MAR00541 | (4Z,7Z,10Z,13Z,16Z)-docosapentaenoyl-CoA + sn-glycerol-3-phosphate => 1-acylglycerol-3P-4,7,10,13,16-docosa + CoA | cytosol | 2.3.1.15 | GPAM or GPAT3 or GPAT4 or GPAT2 | 12573444, 17170135, 17389595
MAR00542 | (11Z,14Z)-eicosadienoyl-CoA + sn-glycerol-3-phosphate => 1-acylglycerol-3P-11,14-eicosa + CoA | cytosol | 2.3.1.15 | GPAM or GPAT3 or GPAT4 or GPAT2 | 12573444, 17170135, 17389595
MAR00543 | (13Z,16Z)-docosadienoyl-CoA + sn-glycerol-3-phosphate => 1-acylglycerol-3P-13,16-docosa + CoA | cytosol | 2.3.1.15 | GPAM or GPAT3 or GPAT4 or GPAT2 | 12573444, 17170135, 17389595
MAR00544 | 10,13,16-docosatrienoyl-CoA + sn-glycerol-3-phosphate => 1-acylglycerol-3P-10,13,16-docosa + CoA | cytosol | 2.3.1.15 | GPAM or GPAT3 or GPAT4 or GPAT2 | 12573444, 17170135, 17389595
ATP:acylglycerol 3-phosphotransferase | 1-acylglycerol-LD-TG1 pool + ATP => ADP + H+ + 1-acylglycerol-3P pool | cytosol | 2.7.1.94 | AGK | -
acyl-CoA:1-acyl-sn-glycerol-3-phosphate 2-O-acyltransferase | 1-acylglycerol-3P pool + acyl-CoA pool => CoA + phosphatidate-LD-TAG pool | cytosol | 2.3.1.51 | ABHD5 or AGPAT4 or MBOAT2 or AGPAT5 or AGPAT3 or AGPAT2 or MBOAT1 or LCLAT1 or AGPAT1 | 16620771
1,2-diacyl-sn-glycerol 3-phosphate phosphohydrolase | H2O + phosphatidate-LD-TAG pool => 1,2-diacylglycerol-LD-TAG pool + Pi | cytosol | 3.1.3.4 | PLPP1 or LPIN2 or PLPPR2 or PLPPR4 or PLPPR3 or LPIN3 or LPIN1 or PLPP2 or PLPP5 or PLPP3 or PLPP4 | 15258914, 8403799
ATP:acylglycerol 3-phosphotransferase | 1-acylglycerol-LD-PC pool + ATP => ADP + H+ + 1-acylglycerol-3P pool | cytosol | 2.7.1.94 | AGK | -
ATP:acylglycerol 3-phosphotransferase | 1-acylglycerol-LD-PE pool + ATP => ADP + H+ + 1-acylglycerol-3P pool | cytosol | 2.7.1.94 | AGK | -
ATP:acylglycerol 3-phosphotransferase | 1-acylglycerol-LD-PS pool + ATP => ADP + H+ + 1-acylglycerol-3P pool | cytosol | 2.7.1.94 | AGK | -
ATP:acylglycerol 3-phosphotransferase | 1-acylglycerol-LD-PI pool + ATP => ADP + H+ + 1-acylglycerol-3P pool | cytosol | 2.7.1.94 | AGK | -
ATP:acylglycerol 3-phosphotransferase | 1-acylglycerol-LD-SM pool + ATP => ADP + H+ + 1-acylglycerol-3P pool | cytosol | 2.7.1.94 | AGK | -
ethanolamine-phosphate phosphate-lyase (deaminating | ethanolamine-phosphate + H2O => acetaldehyde + H+ + NH3 + Pi | cytosol | 4.2.3.2 | ETNPPL | 5498429
Glycerone phosphate phosphohydrolase | DHAP + H2O <=> glycerone + Pi | extracellular | 3.1.3.1 | ALPL or ALPP or ALPG or ALPI | 1730777, 3042787
phosphatidylcholine 2-acylhydrolase | H2O + PC-LD pool => 2-lysolecithin pool + H+ + fatty acid pool | lysosome | 3.1.1.4 | PLA2G10 or PLA2G3 or PLA2G4C or PLA2G4A or PLA2G2D or PLA2G12A or PLA2G5 or PLA2G2F or PLA2G4D or PLB1 or PLA2G4F or PLA2G1B or PLAAT3 or PLA2G6 or PLA2G4E or PLA2G2A or PLA2G2E or PLA2G4B | 11275266, 14744027, 7356635
CDPethanolamine:1-alkyl-2-acylglycerol ethanolaminephosphotransferase | 1-alkyl-2-acylglycerol + CDP-ethanolamine => 1-alkyl-2-acylglycerophosphoethanolamine + CMP + H+ | cytosol | 2.7.8.1 | CEPT1 or SELENOI | -

Genes: AKR1B1, AKR1A1, ADH6, ADH1A, ADH7, ADH1B, ADH5, AKR1B10, ADH4, ADH1C, ALDH3A2, ALDH2, ALDH1B1, ALDH9A1, ALDH7A1, PLA2G10, PLA2G3, PLA2G4C, PLA2G4A, PLA2G2D, PLA2G12A, PLA2G5, PLA2G2F, PLA2G4D, PLB1, PLA2G4F, PLA2G1B, PLAAT3, PLA2G6, PLA2G4E, PLA2G2A, PLA2G2E, PLA2G4B, GPAM, GPAT3, GPAT4, GPAT2, ABHD5, AGPAT4, MBOAT2, AGPAT5, AGPAT3, AGPAT2, MBOAT1, LCLAT1, AGPAT1, PLPP1, LPIN2, PLPPR2, PLPPR4, PLPPR3, LPIN3, LPIN1, PLPP2, PLPP5, PLPP3, PLPP4, AGK, ETNPPL, ALPL, ALPP, ALPG, ALPI, CEPT1, SELENOI